Purine catabolism in Blautia nov ERR2230071
Subsystem of AGORA2 Blautia nov ERR2230071, a genome-scale metabolic model of Blautia nov ERR2230071, version 2.01. It holds 10 reactions and 12 genes.

reaction | equation | compartment | EC | gene rule | PMID
5AIZCDC: 5aizc decarboxylase | 5-amino-1-(5-phospho-D-ribosyl)imidazole-4-carboxylate + H+ => 5-amino-1-(5-phospho-D-ribosyl)imidazole + CO2 | cytosol | 4.1.1.21 | (unknown gene and ERR2230071.contigs.RAST.CDS.1717) or ERR2230071.contigs.RAST.CDS.1717 | -
ADA: Adenosine Deaminase | Adenosine + H2O + H+ => Inosine + Ammonium | cytosol | 3.5.4.4 | ERR2230071.contigs.RAST.CDS.983 or ERR2230071.contigs.RAST.CDS.1511 | -
PUNP5: Purine-Nucleoside Phosphorylase (Inosine) | Inosine + phosphate <=> Hypoxanthine + alpha-D-Ribose 1-phosphate | cytosol | 2.4.2.1, 2.4.2.15 | ERR2230071.contigs.RAST.CDS.1508 | -
PUNP6: Purine-Nucleoside Phosphorylase (Deoxyinosine) | Deoxyinosine + phosphate <=> 2-Deoxy-D-ribose 1-phosphate + Hypoxanthine | cytosol | 2.4.2.1, 2.4.2.4 | ERR2230071.contigs.RAST.CDS.1508 | -
PUNP2: Purine-Nucleoside Phosphorylase (Deoxyadenosine) | 2-deoxyadenosine + phosphate <=> 2-Deoxy-D-ribose 1-phosphate + Adenine | cytosol | 2.4.2.1 | ERR2230071.contigs.RAST.CDS.1508 | -
PUNP4: Purine-Nucleoside Phosphorylase (Deoxyguanosine) | Deoxyguanosine + phosphate <=> 2-Deoxy-D-ribose 1-phosphate + Guanine | cytosol | 2.4.2.1, 2.4.2.4 | ERR2230071.contigs.RAST.CDS.1508 | -
GUAD: Guanine Deaminase | Guanine + H2O + H+ => Ammonium + Xanthine | cytosol | 3.5.4.3 | ERR2230071.contigs.RAST.CDS.2416 | -
XPPT: xanthine phosphoribosyltransferase | 5-Phospho-alpha-D-ribose 1-diphosphate + Xanthine => Diphosphate + Xanthosine 5-phosphate | cytosol | 2.4.2.22, 2.4.2.8 | ERR2230071.contigs.RAST.CDS.3611 or ERR2230071.contigs.RAST.CDS.922 | -
r0502: Xanthine:NAD+ Oxidoreductase | H2O + NAD+ + Xanthine => H+ + NADH + Urate | cytosol | 1.17.1.4 | (ERR2230071.contigs.RAST.CDS.1594 or ERR2230071.contigs.RAST.CDS.1592) and ERR2230071.contigs.RAST.CDS.1590 and (ERR2230071.contigs.RAST.CDS.389 or ERR2230071.contigs.RAST.CDS.1591) | -
PUNP3: Purine-Nucleoside Phosphorylase (Guanosine) | Guanosine + phosphate <=> Guanine + alpha-D-Ribose 1-phosphate | cytosol | 2.4.2.1, 2.4.2.15 | ERR2230071.contigs.RAST.CDS.1508 | -

Genes: ERR2230071.contigs.RAST.CDS.1717, ERR2230071.contigs.RAST.CDS.983, ERR2230071.contigs.RAST.CDS.1511, ERR2230071.contigs.RAST.CDS.2416, ERR2230071.contigs.RAST.CDS.1508, ERR2230071.contigs.RAST.CDS.3611, ERR2230071.contigs.RAST.CDS.922, ERR2230071.contigs.RAST.CDS.1594, ERR2230071.contigs.RAST.CDS.1592, ERR2230071.contigs.RAST.CDS.1590, ERR2230071.contigs.RAST.CDS.389, ERR2230071.contigs.RAST.CDS.1591